AGORA2 Escherichia fergusonii ECD227: Glutathione metabolism
Organism: Escherichia fergusonii ECD227
7 reactions and 10 genes.

reaction | equation | compartment | EC | gene rule | PMID
(5-Glutamyl)-peptide:amino-acid 5-glutamyltransferase | L-3-Cyanoalanine + L-glutamate + H+ <=> gamma-Glutamyl-beta-cyanoalanine + H2O | cytosol | 2.3.2.2 | ECD227_RS05670 | -
(5-Glutamyl)-peptide:amino-acid 5-glutamyltransferase | L-3-Cyanoalanine + L-glutamate + 2 H+ => gamma-Glutamyl-3-aminopropiononitrile + CO2 + H2O | cytosol | 2.3.2.2 | ECD227_RS05670 | -
Alanyl Aminopeptidase (Cys-Gly) | L-cysteinylglycine + H2O => L-cysteine + Glycine | cytosol | 3.4.11.1, 3.4.11.2, 3.4.11.23, 3.4.13.-, 3.4.13.18 | ECD227_RS19715 or ECD227_RS01635 or ECD227_RS17315 or ECD227_RS16000 or ECD227_RS08620 or ECD227_RS18040 | -
Gamma-Glutamylcysteine Synthetase | ATP + L-cysteine + L-glutamate => ADP + gamma-L-Glutamyl-L-cysteine + H+ + phosphate | cytosol | 6.3.2.2 | ECD227_RS18930 | -
Glutathione Synthetase | ATP + gamma-L-Glutamyl-L-cysteine + Glycine => ADP + Reduced glutathione + H+ + phosphate | cytosol | 6.3.2.3 | ECD227_RS08045 | -
glutathione disulfide reductase | 2 Reduced glutathione + NADP+ <=> Oxidized glutathione + H+ + NADPH | cytosol | 1.8.1.7 | ECD227_RS05305 | -
Gamma-glutamyltransferase | L-cysteinylglycine + L-glutamate => Reduced glutathione + H2O | cytosol | 2.3.2.2 | ECD227_RS05670 | -